One subsystem of Generated by homology with MetaCyc database (JunGeng/Microbiota-D3), a genome-scale metabolic model of Streptococcus sp. C150: 4 reactions and 4 genes.

1. alcohol dehydrogenase;ethanol dehydrogenase;NAD-dependent alcohol dehydrogenase;ethanol:NAD+ oxidoreductase, EC 1.1.1.1
   ethanol + NAD+ <=> acetaldehyde + NADH + H+  (system)
   Genes: WP_037608903.1 or WP_037609441.1

2. acetaldehyde dehydrogenase (acylating);acetaldehyde dehydrogenase (acetylating);acylating aldehyde dehydrogenase, EC 1.2.1.10
   acetaldehyde + CoA + NAD+ <=> acetyl-CoA + NADH + H+  (system)
   Genes: WP_037609441.1

3. phosphate acetyltransferase;phosphotransacetylase, EC 2.3.1.8
   acetyl-CoA + phosphate <=> acetyl phosphate + CoA  (system)
   Genes: WP_008535166.1

4. acetate kinase, EC 2.7.2.1
   acetate + ATP <=> acetyl phosphate + ADP  (system)
   Genes: WP_008536116.1

Subsystem: acetylene degradation